AGORA2 Escherichia coli KTE223: Transport, periplasmatic (part 1 of 6)
Organism: Escherichia coli KTE223
1137 reactions.

- 1,5-Diaminopentane [extracellular space] <-> 1,5-Diaminopentane [periplasm]. 1,5-Diaminopentane diffusion extracellular to periplasm, no gene assigned.
- 1,5-Diaminopentane [cytosol] + H+ [periplasm] + L-lysine [periplasm] <-> 1,5-Diaminopentane [periplasm] + H+ [cytosol] + L-lysine [cytosol]. Lysine/Cadaverine antiporter, periplasmatic, no gene assigned.
- H+ [periplasm] + L-lysine [periplasm] <-> H+ [cytosol] + L-lysine [cytosol]. L-lysine reversible transport via proton symport, periplasmatic, no gene assigned.
- H+ [periplasm] + L-lysine [cytosol] -> H+ [cytosol] + L-lysine [periplasm]. L-lysine transport out via proton antiport (cytoplasm to extracellular), periplasmatic, no gene assigned.
- L-lysine [extracellular space] <-> L-lysine [periplasm]. L-lysine diffusion extracellular to periplasm, no gene assigned.
- 1,5-Diaminopentane [cytosol] -> 1,5-Diaminopentane [periplasm]. 1,5-Diaminopentane (cadaverine) export, periplasmatic, no gene assigned.
- 1-hydroxy S-ibuprofen-glucuronide [extracellular space] <-> 1-hydroxy S-ibuprofen-glucuronide [periplasm]. 1-hydroxy S-ibuprofen-glucuronide diffusion extracellular to periplasm, no gene assigned.
- 1-hydroxy S-ibuprofen-glucuronide [periplasm] + H+ [periplasm] -> 1-hydroxy S-ibuprofen-glucuronide [cytosol] + H+ [cytosol]. Glucuronate transport in via proton symport (in),1-hydroxy S-ibuprofen-glucuronide, periplasmatic, no gene assigned.
- 1-hydroxy S-ibuprofen [cytosol] -> 1-hydroxy S-ibuprofen [periplasm]. beta-glucuronidase reaction product export,1-hydroxy S-ibuprofen, periplasmatic, no gene assigned.
- 1-hydroxy S-ibuprofen [extracellular space] <-> 1-hydroxy S-ibuprofen [periplasm]. 1-hydroxy S-ibuprofen diffusion extracellular to periplasm, no gene assigned.
- 1-OH-midazolam-glucuronide [extracellular space] <-> 1-OH-midazolam-glucuronide [periplasm]. 1-OH-midazolam-glucuronide diffusion extracellular to periplasm, no gene assigned.
- 1-OH-midazolam-glucuronide [periplasm] + H+ [periplasm] -> 1-OH-midazolam-glucuronide [cytosol] + H+ [cytosol]. Glucuronate transport in via proton symport 1-OH-midazolam-glucuronide, periplasmatic, no gene assigned.
- 1-OH-midazolam [cytosol] -> 1-OH-midazolam [periplasm]. beta-glucuronidase reaction product export 1-OH-midazolam, periplasmatic, no gene assigned.
- 1-OH-midazolam [extracellular space] <-> 1-OH-midazolam [periplasm]. 1-OH-midazolam diffusion extracellular to periplasm, no gene assigned.
- 2-Dehydro-3-deoxy-D-gluconate [extracellular space] <-> 2-Dehydro-3-deoxy-D-gluconate [periplasm]. 2-Dehydro-3-deoxy-D-gluconate diffusion extracellular to periplasm, no gene assigned.
- 2-Dehydro-3-deoxy-D-gluconate [periplasm] + H+ [periplasm] <-> 2-Dehydro-3-deoxy-D-gluconate [cytosol] + H+ [cytosol]. 2-dehydro-3-deoxy-D-gluconate transport via proton symport, reversible, periplasmatic, no gene assigned.
- 2-Demethylmenaquinone 8 [extracellular space] <-> 2-Demethylmenaquinone 8 [periplasm]. 2-Demethylmenaquinone 8 diffusion extracellular to periplasm, no gene assigned.
- 2-Demethylmenaquinone 8 [periplasm] + ATP [cytosol] + H2O [cytosol] -> 2-Demethylmenaquinone 8 [cytosol] + ADP [cytosol] + H+ [cytosol] + phosphate [cytosol]. 2-Demethylmenaquinone 8 uptake via ABC transporter, periplasmatic, no gene assigned.
- 2-hydroxy-atorvastatin-acyl-glucuronide [extracellular space] <-> 2-hydroxy-atorvastatin-acyl-glucuronide [periplasm]. 2-hydroxy-atorvastatin-acyl-glucuronide diffusion extracellular to periplasm, no gene assigned.
- 2-hydroxy-atorvastatin-acyl-glucuronide [periplasm] + H+ [periplasm] -> 2-hydroxy-atorvastatin-acyl-glucuronide [cytosol] + H+ [cytosol]. Glucuronate transport in via proton symport 2-hydroxy-atorvastatin-acyl-glucuronide, periplasmatic, no gene assigned.
- 2-hydroxy-atorvastatin-acid / ortho-hydroxy-atorvastatin acid [cytosol] -> 2-hydroxy-atorvastatin-acid / ortho-hydroxy-atorvastatin acid [periplasm]. beta-glucuronidase reaction product export 2-hydroxy-atorvastatin-acid / ortho-hydroxy-atorvastatin acid, periplasmatic, no gene assigned.
- 2-hydroxy-atorvastatin-acid / ortho-hydroxy-atorvastatin acid [extracellular space] <-> 2-hydroxy-atorvastatin-acid / ortho-hydroxy-atorvastatin acid [periplasm]. 2-hydroxy-atorvastatin-acid / ortho-hydroxy-atorvastatin acid diffusion extracellular to periplasm, no gene assigned.
- 2-hydroxy-atorvastatin-lactone-glucuronide [extracellular space] <-> 2-hydroxy-atorvastatin-lactone-glucuronide [periplasm]. 2-hydroxy-atorvastatin-lactone-glucuronide diffusion extracellular to periplasm, no gene assigned.
- 2-hydroxy-atorvastatin-lactone-glucuronide [periplasm] + H+ [periplasm] -> 2-hydroxy-atorvastatin-lactone-glucuronide [cytosol] + H+ [cytosol]. Glucuronate transport in via proton symport 2-hydroxy-atorvastatin-lactone-glucuronide, periplasmatic, no gene assigned.
- 2-hydroxy-atorvastatin-lactone / ortho-hydroxy-atorvastatin lactone [cytosol] -> 2-hydroxy-atorvastatin-lactone / ortho-hydroxy-atorvastatin lactone [periplasm]. beta-glucuronidase reaction product export 2-hydroxy-atorvastatin-lactone / ortho-hydroxy-atorvastatin lactone, periplasmatic, no gene assigned.
- 2-hydroxy-atorvastatin-lactone / ortho-hydroxy-atorvastatin lactone [extracellular space] <-> 2-hydroxy-atorvastatin-lactone / ortho-hydroxy-atorvastatin lactone [periplasm]. 2-hydroxy-atorvastatin-lactone / ortho-hydroxy-atorvastatin lactone diffusion extracellular to periplasm, no gene assigned.
- 2-hydroxy S-ibuprofen-glucuronide [extracellular space] <-> 2-hydroxy S-ibuprofen-glucuronide [periplasm]. 2-hydroxy S-ibuprofen-glucuronide diffusion extracellular to periplasm, no gene assigned.
- 2-hydroxy S-ibuprofen-glucuronide [periplasm] + H+ [periplasm] -> 2-hydroxy S-ibuprofen-glucuronide [cytosol] + H+ [cytosol]. Glucuronate transport in via proton symport (in),2-hydroxy S-ibuprofen-glucuronide, periplasmatic, no gene assigned.
- 2-hydroxy-S-ibuprofen [cytosol] -> 2-hydroxy-S-ibuprofen [periplasm]. beta-glucuronidase reaction product export,2-hydroxy-S-ibuprofen, periplasmatic, no gene assigned.
- 2-hydroxy-S-ibuprofen [extracellular space] <-> 2-hydroxy-S-ibuprofen [periplasm]. 2-hydroxy-S-ibuprofen diffusion extracellular to periplasm, no gene assigned.
- 2-Hydroxyphenylacetate [extracellular space] <-> 2-Hydroxyphenylacetate [periplasm]. 2-Hydroxyphenylacetate diffusion extracellular to periplasm, no gene assigned.
- 2-Hydroxyphenylacetate [periplasm] + H+ [periplasm] <-> 2-Hydroxyphenylacetate [cytosol] + H+ [cytosol]. 2-Hydroxyphenylacetate transport in via proton symport reversible, periplasmatic, no gene assigned.
- 2-Oxobutanoate [extracellular space] <-> 2-Oxobutanoate [periplasm]. 2-Oxobutanoate diffusion extracellular to periplasm, no gene assigned.
- 2-Oxobutanoate [periplasm] + H+ [periplasm] <-> 2-Oxobutanoate [cytosol] + H+ [cytosol]. 2-Oxobutanoate transport via proton symport, reversible, periplasmatic, no gene assigned.
- 2-Hydroxy Carbamazepine Glucuronide [extracellular space] <-> 2-Hydroxy Carbamazepine Glucuronide [periplasm]. 2-Hydroxy Carbamazepine Glucuronide diffusion extracellular to periplasm, no gene assigned.
- 2-Hydroxy Carbamazepine Glucuronide [periplasm] + H+ [periplasm] -> 2-Hydroxy Carbamazepine Glucuronide [cytosol] + H+ [cytosol]. Glucuronate transport in via proton symport 2-Hydroxy Carbamazepine Glucuronide, periplasmatic, no gene assigned.
- 2-Hydroxycarbamazepine [cytosol] -> 2-Hydroxycarbamazepine [periplasm]. beta-glucuronidase reaction product export 2-Hydroxycarbamazepine, periplasmatic, no gene assigned.
- 2-Hydroxycarbamazepine [extracellular space] <-> 2-Hydroxycarbamazepine [periplasm]. 2-Hydroxycarbamazepine diffusion extracellular to periplasm, no gene assigned.
- 2-Hydroxymetronidazole Glucuronide [extracellular space] <-> 2-Hydroxymetronidazole Glucuronide [periplasm]. 2-Hydroxymetronidazole Glucuronide diffusion extracellular to periplasm, no gene assigned.
- 2-Hydroxymetronidazole Glucuronide [periplasm] + H+ [periplasm] -> 2-Hydroxymetronidazole Glucuronide [cytosol] + H+ [cytosol]. Glucuronate transport in via proton symport 2-Hydroxymetronidazole Glucuronide, periplasmatic, no gene assigned.
- 2-Hydroxymetronidazole [cytosol] -> 2-Hydroxymetronidazole [periplasm]. beta-glucuronidase reaction product export 2-Hydroxymetronidazole, periplasmatic, no gene assigned.
- 2-Hydroxymetronidazole [extracellular space] <-> 2-Hydroxymetronidazole [periplasm]. 2-Hydroxymetronidazole diffusion extracellular to periplasm, no gene assigned.
- 3-hydroxy S-ibuprofen-glucuronide [extracellular space] <-> 3-hydroxy S-ibuprofen-glucuronide [periplasm]. 3-hydroxy S-ibuprofen-glucuronide diffusion extracellular to periplasm, no gene assigned.
- 3-hydroxy S-ibuprofen-glucuronide [periplasm] + H+ [periplasm] -> 3-hydroxy S-ibuprofen-glucuronide [cytosol] + H+ [cytosol]. Glucuronate transport in via proton symport (in),3-hydroxy S-ibuprofen-glucuronide, periplasmatic, no gene assigned.
- 3-hydroxy S-ibuprofen [cytosol] -> 3-hydroxy S-ibuprofen [periplasm]. beta-glucuronidase reaction product export,3-hydroxy S-ibuprofen, periplasmatic, no gene assigned.
- 3-hydroxy S-ibuprofen [extracellular space] <-> 3-hydroxy S-ibuprofen [periplasm]. 3-hydroxy S-ibuprofen diffusion extracellular to periplasm, no gene assigned.
- 3-methoxy-acetaminophen [cytosol] -> 3-methoxy-acetaminophen [periplasm]. beta-glucuronidase reaction product export 3-methoxy-acetaminophen, periplasmatic, no gene assigned.
- 3-methoxy-acetaminophen [extracellular space] <-> 3-methoxy-acetaminophen [periplasm]. 3-methoxy-acetaminophen diffusion extracellular to periplasm, no gene assigned.
- 3-Hydroxy Carbamazepine Glucuronide [extracellular space] <-> 3-Hydroxy Carbamazepine Glucuronide [periplasm]. 3-Hydroxy Carbamazepine Glucuronide diffusion extracellular to periplasm, no gene assigned.
- 3-Hydroxy Carbamazepine Glucuronide [periplasm] + H+ [periplasm] -> 3-Hydroxy Carbamazepine Glucuronide [cytosol] + H+ [cytosol]. Glucuronate transport in via proton symport 3-Hydroxy Carbamazepine Glucuronide, periplasmatic, no gene assigned.
- 3-Hydroxycarbamazepine [cytosol] -> 3-Hydroxycarbamazepine [periplasm]. beta-glucuronidase reaction product export 3-Hydroxycarbamazepine, periplasmatic, no gene assigned.
- 3-Hydroxycarbamazepine [extracellular space] <-> 3-Hydroxycarbamazepine [periplasm]. 3-Hydroxycarbamazepine diffusion extracellular to periplasm, no gene assigned.
- 3-Hydroxydesloratadine Glucuronide [extracellular space] <-> 3-Hydroxydesloratadine Glucuronide [periplasm]. 3-Hydroxydesloratadine Glucuronide diffusion extracellular to periplasm, no gene assigned.
- 3-Hydroxydesloratadine Glucuronide [periplasm] + H+ [periplasm] -> 3-Hydroxydesloratadine Glucuronide [cytosol] + H+ [cytosol]. Glucuronate transport in via proton symport 3-Hydroxydesloratadine Glucuronide, periplasmatic, no gene assigned.
- 3-Hydroxydesloratadine [cytosol] -> 3-Hydroxydesloratadine [periplasm]. beta-glucuronidase reaction product export 3-Hydroxydesloratadine, periplasmatic, no gene assigned.
- 3-Hydroxydesloratadine [extracellular space] <-> 3-Hydroxydesloratadine [periplasm]. 3-Hydroxydesloratadine diffusion extracellular to periplasm, no gene assigned.
- 3-Hydroxy N-Desethylamiodarone Glucuronide (3-Hydroxy_MDEA_Glc) (M15) [extracellular space] <-> 3-Hydroxy N-Desethylamiodarone Glucuronide (3-Hydroxy_MDEA_Glc) (M15) [periplasm]. 3-Hydroxy N-Desethylamiodarone Glucuronide (3-Hydroxy_MDEA_Glc) (M15) diffusion extracellular to periplasm, no gene assigned.
- 3-Hydroxy N-Desethylamiodarone Glucuronide (3-Hydroxy_MDEA_Glc) (M15) [periplasm] + H+ [periplasm] -> 3-Hydroxy N-Desethylamiodarone Glucuronide (3-Hydroxy_MDEA_Glc) (M15) [cytosol] + H+ [cytosol]. Glucuronate transport in via proton symport 3-Hydroxy N-Desethylamiodarone Glucuronide (3-Hydroxy_MDEA_Glc) (M15), periplasmatic, no gene assigned.
- 3-Hydroxy N-Desethylamiodarone (3-Hydroxy_MDEA) (M8) [cytosol] -> 3-Hydroxy N-Desethylamiodarone (3-Hydroxy_MDEA) (M8) [periplasm]. beta-glucuronidase reaction product export 3-Hydroxy N-Desethylamiodarone (3-Hydroxy_MDEA) (M8), periplasmatic, no gene assigned.
- 3-Hydroxy N-Desethylamiodarone (3-Hydroxy_MDEA) (M8) [extracellular space] <-> 3-Hydroxy N-Desethylamiodarone (3-Hydroxy_MDEA) (M8) [periplasm]. 3-Hydroxy N-Desethylamiodarone (3-Hydroxy_MDEA) (M8) diffusion extracellular to periplasm, no gene assigned.
- 3-Hydroxymorphinan O-Glucuronide [extracellular space] <-> 3-Hydroxymorphinan O-Glucuronide [periplasm]. 3-Hydroxymorphinan O-Glucuronide diffusion extracellular to periplasm, no gene assigned.
- 3-Hydroxymorphinan O-Glucuronide [periplasm] + H+ [periplasm] -> 3-Hydroxymorphinan O-Glucuronide [cytosol] + H+ [cytosol]. Glucuronate transport in via proton symport 3-Hydroxymorphinan O-Glucuronide, periplasmatic, no gene assigned.
- 3-Hydroxymorphinan [cytosol] -> 3-Hydroxymorphinan [periplasm]. beta-glucuronidase reaction product export 3-Hydroxymorphinan, periplasmatic, no gene assigned.
- 3-Hydroxymorphinan [extracellular space] <-> 3-Hydroxymorphinan [periplasm]. 3-Hydroxymorphinan diffusion extracellular to periplasm, no gene assigned.
- 4-Aminobutanoate [extracellular space] <-> 4-Aminobutanoate [periplasm]. 4-Aminobutanoate diffusion extracellular to periplasm, no gene assigned.
- 4-Aminobutanoate [periplasm] + H+ [periplasm] -> 4-Aminobutanoate [cytosol] + H+ [cytosol]. 4-aminobutyrate reversible transport in via proton symport, irreversible, periplasmatic, no gene assigned.
- 4-Aminobutanoate [cytosol] + L-glutamate [periplasm] <-> 4-Aminobutanoate [periplasm] + L-glutamate [cytosol]. 4-aminobutyrate/glutamate antiport, periplasmatic, no gene assigned.
- 4-Aminobenzoate [extracellular space] <-> 4-Aminobenzoate [periplasm]. 4-Aminobenzoate diffusion extracellular to periplasm, no gene assigned.
- 4-Aminobenzoate [periplasm] + H+ [periplasm] -> 4-Aminobenzoate [cytosol] + H+ [cytosol]. 4-aminobenzoic acid transport via proton symport, periplasmatic, no gene assigned.
- 4-Dehydroxytempol 1-O-Glucuronide [extracellular space] <-> 4-Dehydroxytempol 1-O-Glucuronide [periplasm]. 4-Dehydroxytempol 1-O-Glucuronide diffusion extracellular to periplasm, no gene assigned.
- 4-Dehydroxytempol 1-O-Glucuronide [periplasm] + H+ [periplasm] -> 4-Dehydroxytempol 1-O-Glucuronide [cytosol] + H+ [cytosol]. Glucuronate transport in via proton symport 4-Dehydroxytempol 1-O-Glucuronide, periplasmatic, no gene assigned.
- 4-Dehydroxytempol [cytosol] -> 4-Dehydroxytempol [periplasm]. beta-glucuronidase reaction product export 4-Dehydroxytempol, periplasmatic, no gene assigned.
- 4-Dehydroxytempol [extracellular space] <-> 4-Dehydroxytempol [periplasm]. 4-Dehydroxytempol diffusion extracellular to periplasm, no gene assigned.
- 4-OH-midazolam-glucuronide [extracellular space] <-> 4-OH-midazolam-glucuronide [periplasm]. 4-OH-midazolam-glucuronide diffusion extracellular to periplasm, no gene assigned.
- 4-OH-midazolam-glucuronide [periplasm] + H+ [periplasm] -> 4-OH-midazolam-glucuronide [cytosol] + H+ [cytosol]. Glucuronate transport in via proton symport 4-OH-midazolam-glucuronide, periplasmatic, no gene assigned.
- 4-OH-midazolam [cytosol] -> 4-OH-midazolam [periplasm]. beta-glucuronidase reaction product export 4-OH-midazolam, periplasmatic, no gene assigned.
- 4-OH-midazolam [extracellular space] <-> 4-OH-midazolam [periplasm]. 4-OH-midazolam diffusion extracellular to periplasm, no gene assigned.
- 4-Hydroxydiclofenac Glucuronide [extracellular space] <-> 4-Hydroxydiclofenac Glucuronide [periplasm]. 4-Hydroxydiclofenac Glucuronide diffusion extracellular to periplasm, no gene assigned.
- 4-Hydroxydiclofenac Glucuronide [periplasm] + H+ [periplasm] -> 4-Hydroxydiclofenac Glucuronide [cytosol] + H+ [cytosol]. Glucuronate transport in via proton symport 4-Hydroxydiclofenac Glucuronide, periplasmatic, no gene assigned.
- 4-Hydroxydiclofenac [cytosol] -> 4-Hydroxydiclofenac [periplasm]. beta-glucuronidase reaction product export 4-Hydroxydiclofenac, periplasmatic, no gene assigned.
- 4-Hydroxydiclofenac [extracellular space] <-> 4-Hydroxydiclofenac [periplasm]. 4-Hydroxydiclofenac diffusion extracellular to periplasm, no gene assigned.
- 4-Hydroxybenzyl Ketoprofen Glucuronide [extracellular space] <-> 4-Hydroxybenzyl Ketoprofen Glucuronide [periplasm]. 4-Hydroxybenzyl Ketoprofen Glucuronide diffusion extracellular to periplasm, no gene assigned.
- 4-Hydroxybenzyl Ketoprofen Glucuronide [periplasm] + H+ [periplasm] -> 4-Hydroxybenzyl Ketoprofen Glucuronide [cytosol] + H+ [cytosol]. Glucuronate transport in via proton symport 4-Hydroxybenzyl Ketoprofen Glucuronide, periplasmatic, no gene assigned.
- 4-Hydroxybenzyl Ketoprofen [cytosol] -> 4-Hydroxybenzyl Ketoprofen [periplasm]. beta-glucuronidase reaction product export 4-Hydroxybenzyl Ketoprofen, periplasmatic, no gene assigned.
- 4-Hydroxybenzyl Ketoprofen [extracellular space] <-> 4-Hydroxybenzyl Ketoprofen [periplasm]. 4-Hydroxybenzyl Ketoprofen diffusion extracellular to periplasm, no gene assigned.
- 4-Hydroxy Levamisole Glucuronide [extracellular space] <-> 4-Hydroxy Levamisole Glucuronide [periplasm]. 4-Hydroxy Levamisole Glucuronide diffusion extracellular to periplasm, no gene assigned.
- 4-Hydroxy Levamisole Glucuronide [periplasm] + H+ [periplasm] -> 4-Hydroxy Levamisole Glucuronide [cytosol] + H+ [cytosol]. Glucuronate transport in via proton symport 4-Hydroxy Levamisole Glucuronide, periplasmatic, no gene assigned.
- 4-Hydroxy Levamisole (M1) [cytosol] -> 4-Hydroxy Levamisole (M1) [periplasm]. beta-glucuronidase reaction product export 4-Hydroxy Levamisole (M1), periplasmatic, no gene assigned.
- 4-Hydroxy Levamisole (M1) [extracellular space] <-> 4-Hydroxy Levamisole (M1) [periplasm]. 4-Hydroxy Levamisole (M1) diffusion extracellular to periplasm, no gene assigned.
- 4-Hydroxymethamphetamine Glucuronide [extracellular space] <-> 4-Hydroxymethamphetamine Glucuronide [periplasm]. 4-Hydroxymethamphetamine Glucuronide diffusion extracellular to periplasm, no gene assigned.
- 4-Hydroxymethamphetamine Glucuronide [periplasm] + H+ [periplasm] -> 4-Hydroxymethamphetamine Glucuronide [cytosol] + H+ [cytosol]. Glucuronate transport in via proton symport 4-Hydroxymethamphetamine Glucuronide, periplasmatic, no gene assigned.
- 4-Hydroxymethamphetamine [cytosol] -> 4-Hydroxymethamphetamine [periplasm]. beta-glucuronidase reaction product export 4-Hydroxymethamphetamine, periplasmatic, no gene assigned.
- 4-Hydroxymethamphetamine [extracellular space] <-> 4-Hydroxymethamphetamine [periplasm]. 4-Hydroxymethamphetamine diffusion extracellular to periplasm, no gene assigned.
- 4-Hydroxypropranolol Glucuronide [extracellular space] <-> 4-Hydroxypropranolol Glucuronide [periplasm]. 4-Hydroxypropranolol Glucuronide diffusion extracellular to periplasm, no gene assigned.
- 4-Hydroxypropranolol Glucuronide [periplasm] + H+ [periplasm] -> 4-Hydroxypropranolol Glucuronide [cytosol] + H+ [cytosol]. Glucuronate transport in via proton symport 4-Hydroxypropranolol Glucuronide, periplasmatic, no gene assigned.
- 4-Hydroxypropanolol [cytosol] -> 4-Hydroxypropanolol [periplasm]. beta-glucuronidase reaction product export 4-Hydroxypropanolol, periplasmatic, no gene assigned.
- 4-Hydroxypropanolol [extracellular space] <-> 4-Hydroxypropanolol [periplasm]. 4-Hydroxypropanolol diffusion extracellular to periplasm, no gene assigned.
- 4-Hydroxy Triazolam Glucuronide [extracellular space] <-> 4-Hydroxy Triazolam Glucuronide [periplasm]. 4-Hydroxy Triazolam Glucuronide diffusion extracellular to periplasm, no gene assigned.
- 4-Hydroxy Triazolam Glucuronide [periplasm] + H+ [periplasm] -> 4-Hydroxy Triazolam Glucuronide [cytosol] + H+ [cytosol]. Glucuronate transport in via proton symport 4-Hydroxy Triazolam Glucuronide, periplasmatic, no gene assigned.
- 4-Hydroxytriazolam [cytosol] -> 4-Hydroxytriazolam [periplasm]. beta-glucuronidase reaction product export 4-Hydroxytriazolam, periplasmatic, no gene assigned.
- 4-Hydroxytriazolam [extracellular space] <-> 4-Hydroxytriazolam [periplasm]. 4-Hydroxytriazolam diffusion extracellular to periplasm, no gene assigned.
- 4-Hydroxyvoriconazole Glucuronide [extracellular space] <-> 4-Hydroxyvoriconazole Glucuronide [periplasm]. 4-Hydroxyvoriconazole Glucuronide diffusion extracellular to periplasm, no gene assigned.
- 4-Hydroxyvoriconazole Glucuronide [periplasm] + H+ [periplasm] -> 4-Hydroxyvoriconazole Glucuronide [cytosol] + H+ [cytosol]. Glucuronate transport in via proton symport 4-Hydroxyvoriconazole Glucuronide, periplasmatic, no gene assigned.
- 4-Hydroxyvoriconazole [cytosol] -> 4-Hydroxyvoriconazole [periplasm]. beta-glucuronidase reaction product export 4-Hydroxyvoriconazole, periplasmatic, no gene assigned.
- 4-Hydroxyvoriconazole [extracellular space] <-> 4-Hydroxyvoriconazole [periplasm]. 4-Hydroxyvoriconazole diffusion extracellular to periplasm, no gene assigned.
- 5-Aminosalicylic Acid (Mesalamine) [extracellular space] <-> 5-Aminosalicylic Acid (Mesalamine) [periplasm]. 5-aminosalicylic acid (Mesalamine) diffusion extracellular to periplasm, no gene assigned.
- 5-Aminosalicylic Acid (Mesalamine) [periplasm] <-> 5-Aminosalicylic Acid (Mesalamine) [cytosol]. 5-aminosalicylic acid permease, periplasmatic, no gene assigned.
- 5-Fluorouracil [extracellular space] <-> 5-Fluorouracil [periplasm]. 5-Fluorouracil diffusion extracellular to periplasm, no gene assigned.
- 5-Fluorouracil [periplasm] <-> 5-Fluorouracil [cytosol]. 5-Fluorouracil transport via Faciliated Diffusion, periplasmatic, no gene assigned.
- 5-Methyltetrahydrofolate [extracellular space] <-> 5-Methyltetrahydrofolate [periplasm]. 5-Methyltetrahydrofolate diffusion extracellular to periplasm, no gene assigned.
- 5-hydroxy-fluvastatin-glucuronide [extracellular space] <-> 5-hydroxy-fluvastatin-glucuronide [periplasm]. 5-hydroxy-fluvastatin-glucuronide diffusion extracellular to periplasm, no gene assigned.
- 5-hydroxy-fluvastatin-glucuronide [periplasm] + H+ [periplasm] -> 5-hydroxy-fluvastatin-glucuronide [cytosol] + H+ [cytosol]. Glucuronate transport in via proton symport 5-hydroxy-fluvastatin-glucuronide, periplasmatic, no gene assigned.
- 5-hydroxy-fluvastatin [cytosol] -> 5-hydroxy-fluvastatin [periplasm]. beta-glucuronidase reaction product export 5-hydroxy-fluvastatin, periplasmatic, no gene assigned.
- 5-hydroxy-fluvastatin [extracellular space] <-> 5-hydroxy-fluvastatin [periplasm]. 5-hydroxy-fluvastatin diffusion extracellular to periplasm, no gene assigned.
- 5-Hydroxy-Sulfapyridine-O-Glucuronide [extracellular space] <-> 5-Hydroxy-Sulfapyridine-O-Glucuronide [periplasm]. 5-Hydroxy-Sulfapyridine-O-Glucuronide diffusion extracellular to periplasm, no gene assigned.
- 5-Hydroxy-Sulfapyridine-O-Glucuronide [periplasm] + H+ [periplasm] -> 5-Hydroxy-Sulfapyridine-O-Glucuronide [cytosol] + H+ [cytosol]. Glucuronate transport in via proton symport 5-Hydroxy-Sulfapyridine-O-Glucuronide, periplasmatic, no gene assigned.
- 5-Hydroxy-Sulfapyridine [cytosol] -> 5-Hydroxy-Sulfapyridine [periplasm]. beta-glucuronidase reaction product export 5-Hydroxy-Sulfapyridine, periplasmatic, no gene assigned.
- 5-Hydroxy-Sulfapyridine [extracellular space] <-> 5-Hydroxy-Sulfapyridine [periplasm]. 5-Hydroxy-Sulfapyridine diffusion extracellular to periplasm, no gene assigned.
- 6-beta-OH-gliclazide-glucuronide [extracellular space] <-> 6-beta-OH-gliclazide-glucuronide [periplasm]. 6-beta-OH-gliclazide-glucuronide diffusion extracellular to periplasm, no gene assigned.
- 6-beta-OH-gliclazide-glucuronide [periplasm] + H+ [periplasm] -> 6-beta-OH-gliclazide-glucuronide [cytosol] + H+ [cytosol]. Glucuronate transport in via proton symport 6-beta-OH-gliclazide-glucuronide, periplasmatic, no gene assigned.
- 6-beta-OH-gliclazide [cytosol] -> 6-beta-OH-gliclazide [periplasm]. beta-glucuronidase reaction product export 6-beta-OH-gliclazide, periplasmatic, no gene assigned.
- 6-beta-OH-gliclazide [extracellular space] <-> 6-beta-OH-gliclazide [periplasm]. 6-beta-OH-gliclazide diffusion extracellular to periplasm, no gene assigned.
- 6-hydroxy-fluvastatin-glucuronide [extracellular space] <-> 6-hydroxy-fluvastatin-glucuronide [periplasm]. 6-hydroxy-fluvastatin-glucuronide diffusion extracellular to periplasm, no gene assigned.
- 6-hydroxy-fluvastatin-glucuronide [periplasm] + H+ [periplasm] -> 6-hydroxy-fluvastatin-glucuronide [cytosol] + H+ [cytosol]. Glucuronate transport in via proton symport 6-hydroxy-fluvastatin-glucuronide, periplasmatic, no gene assigned.
- 6-hydroxy-fluvastatin [cytosol] -> 6-hydroxy-fluvastatin [periplasm]. beta-glucuronidase reaction product export 6-hydroxy-fluvastatin, periplasmatic, no gene assigned.
- 6-hydroxy-fluvastatin [extracellular space] <-> 6-hydroxy-fluvastatin [periplasm]. 6-hydroxy-fluvastatin diffusion extracellular to periplasm, no gene assigned.
- 7-beta-OH-gliclazide-glucuronide [extracellular space] <-> 7-beta-OH-gliclazide-glucuronide [periplasm]. 7-beta-OH-gliclazide-glucuronide diffusion extracellular to periplasm, no gene assigned.
- 7-beta-OH-gliclazide-glucuronide [periplasm] + H+ [periplasm] -> 7-beta-OH-gliclazide-glucuronide [cytosol] + H+ [cytosol]. Glucuronate transport in via proton symport (in),7-beta-OH-gliclazide-glucuronide, periplasmatic, no gene assigned.
- 7-beta-OH-gliclazide [cytosol] -> 7-beta-OH-gliclazide [periplasm]. beta-glucuronidase reaction product export,7-beta-OH-gliclazide, periplasmatic, no gene assigned.
- 7-beta-OH-gliclazide [extracellular space] <-> 7-beta-OH-gliclazide [periplasm]. 7-beta-OH-gliclazide diffusion extracellular to periplasm, no gene assigned.
- 7-Dehydrochenodeoxycholate [extracellular space] <-> 7-Dehydrochenodeoxycholate [periplasm]. 7-Dehydrochenodeoxycholate diffusion extracellular to periplasm, no gene assigned.
- 3alpha,12alpha-Dihydroxy-7-oxo-5beta-cholanate [extracellular space] <-> 3alpha,12alpha-Dihydroxy-7-oxo-5beta-cholanate [periplasm]. 3alpha,12alpha-Dihydroxy-7-oxo-5beta-cholanate diffusion extracellular to periplasm, no gene assigned.
- 3alpha,12alpha-Dihydroxy-7-oxo-5beta-cholanate [periplasm] + H+ [periplasm] <-> 3alpha,12alpha-Dihydroxy-7-oxo-5beta-cholanate [cytosol] + H+ [cytosol]. Bile acid transport, 7-Dehydrocholate, periplasmatic, no gene assigned.
- 7-hydroxy-Efavirenz Glucuronide [extracellular space] <-> 7-hydroxy-Efavirenz Glucuronide [periplasm]. 7-hydroxy-Efavirenz Glucuronide diffusion extracellular to periplasm, no gene assigned.
- 7-hydroxy-Efavirenz Glucuronide [periplasm] + H+ [periplasm] -> 7-hydroxy-Efavirenz Glucuronide [cytosol] + H+ [cytosol]. Glucuronate transport in via proton symport 7-hydroxy-Efavirenz Glucuronide, periplasmatic, no gene assigned.
- 7-hydroxy-Efavirenz [cytosol] -> 7-hydroxy-Efavirenz [periplasm]. beta-glucuronidase reaction product export 7-hydroxy-Efavirenz, periplasmatic, no gene assigned.
- 7-hydroxy-Efavirenz [extracellular space] <-> 7-hydroxy-Efavirenz [periplasm]. 7-hydroxy-Efavirenz diffusion extracellular to periplasm, no gene assigned.
- 8,14-Dihydroxyefavirenz Glucuronide [extracellular space] <-> 8,14-Dihydroxyefavirenz Glucuronide [periplasm]. 8,14-Dihydroxyefavirenz Glucuronide diffusion extracellular to periplasm, no gene assigned.
- 8,14-Dihydroxyefavirenz Glucuronide [periplasm] + H+ [periplasm] -> 8,14-Dihydroxyefavirenz Glucuronide [cytosol] + H+ [cytosol]. Glucuronate transport in via proton symport 8 14-Dihydroxyefavirenz Glucuronide, periplasmatic, no gene assigned.
- 8,14-Dihydroxyefavirenz [cytosol] -> 8,14-Dihydroxyefavirenz [periplasm]. beta-glucuronidase reaction product export 8 14-Dihydroxyefavirenz, periplasmatic, no gene assigned.
- 8,14-Dihydroxyefavirenz [extracellular space] <-> 8,14-Dihydroxyefavirenz [periplasm]. 8,14-Dihydroxyefavirenz diffusion extracellular to periplasm, no gene assigned.
- 8-hydroxy-Efavirenz Glucuronide [extracellular space] <-> 8-hydroxy-Efavirenz Glucuronide [periplasm]. 8-hydroxy-Efavirenz Glucuronide diffusion extracellular to periplasm, no gene assigned.
- 8-hydroxy-Efavirenz Glucuronide [periplasm] + H+ [periplasm] -> 8-hydroxy-Efavirenz Glucuronide [cytosol] + H+ [cytosol]. Glucuronate transport in via proton symport 8-hydroxy-Efavirenz Glucuronide, periplasmatic, no gene assigned.
- 8-hydroxy-Efavirenz [cytosol] -> 8-hydroxy-Efavirenz [periplasm]. beta-glucuronidase reaction product export 8-hydroxy-Efavirenz, periplasmatic, no gene assigned.
- 8-hydroxy-Efavirenz [extracellular space] <-> 8-hydroxy-Efavirenz [periplasm]. 8-hydroxy-Efavirenz diffusion extracellular to periplasm, no gene assigned.
- N-Acetyl-5-Aminosalicylic Acid [cytosol] <-> N-Acetyl-5-Aminosalicylic Acid [periplasm]. N-Acetyl-5-Aminosalicylic Acid permease, periplasmatic, no gene assigned.
- N-Acetyl-5-Aminosalicylic Acid [extracellular space] <-> N-Acetyl-5-Aminosalicylic Acid [periplasm]. N-Acetyl-5-Aminosalicylic Acid diffusion extracellular to periplasm, no gene assigned.
- Acetoacetate [extracellular space] <-> Acetoacetate [periplasm]. acetoacetate diffusion extracellular to periplasm, no gene assigned.
- Acetoacetate [periplasm] + H+ [periplasm] <-> Acetoacetate [cytosol] + H+ [cytosol]. Acetoacetate Transport via Proton Symport, periplasmatic, no gene assigned.
- Acetaldehyde [extracellular space] <-> Acetaldehyde [periplasm]. acetaldehyde diffusion extracellular to periplasm, no gene assigned.
- Acetaldehyde [periplasm] <-> Acetaldehyde [cytosol]. Acetaldehyde Reversible Transport, periplasmatic, no gene assigned.
- N-acetyl-D-glucosamine [extracellular space] <-> N-acetyl-D-glucosamine [periplasm]. N-acetyl-D-glucosamine diffusion extracellular to periplasm, no gene assigned.
- N-acetyl-D-glucosamine [periplasm] + Phosphoenolpyruvate [cytosol] -> N-acetyl-D-glucosamine 6-phosphate(2-) [cytosol] + Pyruvate [cytosol]. N-Acetyl-D-glucosamine transport via PEP:Pyr PTS, periplasmatic, no gene assigned.
- N-Acetylisoniazid [cytosol] <-> N-Acetylisoniazid [periplasm]. N-Acetylisoniazid permease, periplasmatic, no gene assigned.
- N-Acetylisoniazid [extracellular space] <-> N-Acetylisoniazid [periplasm]. N-Acetylisoniazid diffusion extracellular to periplasm, no gene assigned.
- Acetaminophen glucuronide [extracellular space] <-> Acetaminophen glucuronide [periplasm]. Acetaminophen glucuronide diffusion extracellular to periplasm, no gene assigned.
- Acetaminophen glucuronide [periplasm] + H+ [periplasm] -> Acetaminophen glucuronide [cytosol] + H+ [cytosol]. Glucuronate transport in via proton symport Acetaminophen glucuronide, periplasmatic, no gene assigned.
- Acetaminophen Glucuronide [extracellular space] <-> Acetaminophen Glucuronide [periplasm]. Acetaminophen Glucuronide diffusion extracellular to periplasm, no gene assigned.
- Acetaminophen Glucuronide [periplasm] + H+ [periplasm] -> Acetaminophen Glucuronide [cytosol] + H+ [cytosol]. Glucuronate transport in via proton symport Acetaminophen Glucuronide, periplasmatic, no gene assigned.
- acetaminophen/ paracetamol [cytosol] -> acetaminophen/ paracetamol [periplasm]. beta-glucuronidase reaction product export Acetaminophen, periplasmatic, no gene assigned.
- acetaminophen/ paracetamol [extracellular space] <-> acetaminophen/ paracetamol [periplasm]. acetaminophen/ paracetamol diffusion extracellular to periplasm, no gene assigned.
- Acetyl 4-Aminobenzoylglycine Glucuronide [extracellular space] <-> Acetyl 4-Aminobenzoylglycine Glucuronide [periplasm]. Acetyl 4-Aminobenzoylglycine Glucuronide diffusion extracellular to periplasm, no gene assigned.
- Acetyl 4-Aminobenzoylglycine Glucuronide [periplasm] + H+ [periplasm] -> Acetyl 4-Aminobenzoylglycine Glucuronide [cytosol] + H+ [cytosol]. Glucuronate transport in via proton symport Acetyl 4-Aminobenzoylglycine Glucuronide, periplasmatic, no gene assigned.
- Acetyl 4-Aminobenzoylglycine [cytosol] -> Acetyl 4-Aminobenzoylglycine [periplasm]. beta-glucuronidase reaction product export Acetyl 4-Aminobenzoylglycine, periplasmatic, no gene assigned.
- Acetyl 4-Aminobenzoylglycine [extracellular space] <-> Acetyl 4-Aminobenzoylglycine [periplasm]. Acetyl 4-Aminobenzoylglycine diffusion extracellular to periplasm, no gene assigned.
- Acetate [extracellular space] <-> Acetate [periplasm]. acetate diffusion extracellular to periplasm, no gene assigned.
- Acetate [periplasm] <-> Acetate [cytosol]. acetate transporter, periplasmatic, no gene assigned.
- Adenosine [extracellular space] <-> Adenosine [periplasm]. Adenosine diffusion extracellular to periplasm, no gene assigned.
- Adenosine [periplasm] + H+ [periplasm] <-> Adenosine [cytosol] + H+ [cytosol]. Adenosine Transport Cnt3, periplasmatic, no gene assigned.
- Adenosylcobalamin [extracellular space] <-> Adenosylcobalamin [periplasm]. Adenosylcobalamin diffusion extracellular to periplasm, no gene assigned.
- Adenosylcobalamin [periplasm] + ATP [cytosol] + H2O [cytosol] -> Adenosylcobalamin [cytosol] + ADP [cytosol] + H+ [cytosol] + phosphate [cytosol]. Adenosylcobalamin transport via ABC system, periplasmatic, no gene assigned.
- Adenosylcobalamin [cytosol] -> Adenosylcobalamin [periplasm]. Release of B12 by SIMPle Diffusion, periplasmatic, no gene assigned.
- 2-Oxoglutarate [extracellular space] <-> 2-Oxoglutarate [periplasm]. 2-Oxoglutarate diffusion extracellular to periplasm, no gene assigned.
- 2-Oxoglutarate [periplasm] + H+ [periplasm] <-> 2-Oxoglutarate [cytosol] + H+ [cytosol]. 2-oxoglutarate reversible transport via symport, periplasmatic, no gene assigned.
- L-alanyl-L-aspartate [extracellular space] <-> L-alanyl-L-aspartate [periplasm]. L-alanyl-L-aspartate diffusion extracellular to periplasm, no gene assigned.
- L-alanyl-L-aspartate [periplasm] + ATP [cytosol] + H2O [cytosol] -> ADP [cytosol] + L-alanyl-L-aspartate [cytosol] + H+ [cytosol] + phosphate [cytosol]. L-alanyl-L-aspartate transport via ABC system, periplasmatic, no gene assigned.